# Microbial metabolism in diverse environments - Candidatus Odyssella acanthamoebae
KEGG pathway paca01120
Organism: Candidatus Odyssella acanthamoebae (Prokaryotes > Bacteria > Alphaproteobacteria > Odyssella)
Genes are placed on KEGG's reference pathway by orthology. The organism may not use every step.
Class: Pathway map

Pentose phosphate pathway, non-oxidative phase, fructose-6P => ribose-5P (module M00007, complete in this genome):
Step 1: D-Fructose 6-phosphate + D-Glyceraldehyde 3-phosphate <=> D-Erythrose 4-phosphate + D-Xylulose 5-phosphate (R01067, EC 2.2.1.1). Catalysed by transketolase: ID47_08340.
Step 2: D-Erythrose 4-phosphate + D-Fructose 6-phosphate <=> Sedoheptulose 7-phosphate + D-Glyceraldehyde 3-phosphate. Sedoheptulose 7-phosphate + D-Glyceraldehyde 3-phosphate <=> D-Erythrose 4-phosphate + D-Fructose 6-phosphate (R08575, EC 2.2.1.2). Catalysed by transaldolase: ID47_11780.
Step 3: Sedoheptulose 7-phosphate + D-Glyceraldehyde 3-phosphate <=> D-Ribose 5-phosphate + D-Xylulose 5-phosphate (R01641, EC 2.2.1.1). Catalysed by transketolase: ID47_08340.
Step 4: D-Xylulose 5-phosphate <=> D-Ribulose 5-phosphate. D-Ribulose 5-phosphate <=> D-Xylulose 5-phosphate (R01529, EC 5.1.3.1). Catalysed by ribulose-phosphate 3-epimerase: ID47_09385.
Step 5: D-Ribulose 5-phosphate <=> D-Ribose 5-phosphate. D-Ribose 5-phosphate <=> D-Ribulose 5-phosphate (R01056, EC 5.3.1.6). Catalysed by ribose 5-phosphate isomerase B: ID47_10465.

Reductive pentose phosphate cycle (Calvin cycle) (module M00165, partly present):
Step 1: CO2 + D-Ribulose 1,5-bisphosphate <=> 3-Phospho-D-glycerate. Reaction R00024. No gene is listed for this step.
Step 2: 3-Phospho-D-glycerate <=> 3-Phospho-D-glyceroyl phosphate. ATP + 3-Phospho-D-glycerate <=> ADP + 3-Phospho-D-glyceroyl phosphate (R01512, EC 2.7.2.3). Catalysed by phosphoglycerate kinase: pgk (ID47_08230).
Step 3: 3-Phospho-D-glyceroyl phosphate <=> D-Glyceraldehyde 3-phosphate. D-Glyceraldehyde 3-phosphate + Orthophosphate + NAD+ <=> 3-Phospho-D-glyceroyl phosphate + NADH + H+ (R01061, EC 1.2.1.12). Catalysed by glyceraldehyde 3-phosphate dehydrogenase (phosphorylating): gapA (ID47_08350).
Step 4: D-Glyceraldehyde 3-phosphate <=> Glycerone phosphate (R01015, EC 5.3.1.1). Catalysed by triosephosphate isomerase (TIM): ID47_02470.
Step 5: D-Glyceraldehyde 3-phosphate + Glycerone phosphate <=> D-Fructose 1,6-bisphosphate. D-Fructose 1,6-bisphosphate <=> Glycerone phosphate + D-Glyceraldehyde 3-phosphate (R01068, EC 4.1.2.13). Catalysed by fructose-bisphosphate aldolase, class I: ID47_04515.
Step 6: D-Fructose 1,6-bisphosphate <=> D-Fructose 6-phosphate. Reaction R00762. No gene is listed for this step.
Step 7: D-Fructose 6-phosphate + D-Glyceraldehyde 3-phosphate <=> D-Erythrose 4-phosphate + D-Xylulose 5-phosphate. Reaction R01067 (ID47_08340), as in step 1 of module M00007.
Step 8: D-Erythrose 4-phosphate + Glycerone phosphate <=> Sedoheptulose 1,7-bisphosphate. Sedoheptulose 1,7-bisphosphate <=> Glycerone phosphate + D-Erythrose 4-phosphate (R01829, EC 4.1.2.13). Catalysed by fructose-bisphosphate aldolase, class I: ID47_04515.
Step 9: From the product of step 7: D-Erythrose 4-phosphate + D-Fructose 6-phosphate <=> Sedoheptulose 7-phosphate + D-Glyceraldehyde 3-phosphate. Reaction R08575 (ID47_11780), as in step 2 of module M00007.
Step 10: From the product of step 8: Sedoheptulose 1,7-bisphosphate <=> Sedoheptulose 7-phosphate. Reaction R01845. No gene is listed for this step.
Step 11: Sedoheptulose 7-phosphate + D-Glyceraldehyde 3-phosphate <=> D-Ribose 5-phosphate + D-Xylulose 5-phosphate. Reaction R01641 (ID47_08340), as in step 3 of module M00007.
Step 12: D-Ribose 5-phosphate <=> D-Ribulose 5-phosphate. Reaction R01056 (ID47_10465), as in step 5 of module M00007.
Step 13: From the product of step 11: D-Xylulose 5-phosphate <=> D-Ribulose 5-phosphate. Reaction R01529 (ID47_09385), as in step 4 of module M00007.
Step 14: D-Ribulose 5-phosphate <=> D-Ribulose 1,5-bisphosphate. Reaction R01523. No gene is listed for this step.

Further reactions:
  Acetyl-CoA <=> Malonyl-CoA. ATP + Acetyl-CoA + HCO3- <=> ADP + Orthophosphate + Malonyl-CoA (R00742, EC 6.4.1.2). Catalysed by acetyl-CoA carboxylase, biotin carboxylase subunit: ID47_09955; acetyl-CoA carboxylase carboxyl transferase subunit alpha: ID47_06900; acetyl-CoA carboxylase carboxyl transferase subunit beta: ID47_02370; acetyl-CoA carboxylase biotin carboxyl carrier protein: ID47_09960.
  Propanoyl-CoA <=> (S)-Methylmalonyl-CoA. ATP + Propanoyl-CoA + HCO3- <=> ADP + Orthophosphate + (S)-Methylmalonyl-CoA (R01859, EC 6.4.1.3). Catalysed by propionyl-CoA carboxylase alpha subunit: ID47_03895; propionyl-CoA carboxylase beta subunit: ID47_03885.
  (S)-Methylmalonyl-CoA <=> (R)-Methylmalonyl-CoA. (R)-Methylmalonyl-CoA <=> (S)-Methylmalonyl-CoA (R02765, EC 5.1.99.1). Catalysed by methylmalonyl-CoA/ethylmalonyl-CoA epimerase: ID47_06270.
  (R)-Methylmalonyl-CoA <=> Succinyl-CoA (R00833, EC 5.4.99.2). Catalysed by methylmalonyl-CoA mutase: ID47_01750.
  Succinate <=> Fumarate. Quinone + Succinate <=> Hydroquinone + Fumarate (R02164, EC 1.3.5.1). Catalysed by succinate dehydrogenase flavoprotein subunit: ID47_06255; succinate dehydrogenase iron-sulfur subunit: ID47_06260; succinate dehydrogenase cytochrome b subunit: ID47_06245; succinate dehydrogenase membrane anchor subunit: ID47_06250.
  Fumarate <=> (S)-Malate. (S)-Malate <=> Fumarate + H2O (R01082, EC 4.2.1.2). Catalysed by fumarate hydratase, class II: ID47_00375.
  (S)-3-Hydroxybutanoyl-CoA <=> Acetoacetyl-CoA. (S)-3-Hydroxybutanoyl-CoA + NAD+ <=> Acetoacetyl-CoA + NADH + H+ (R01975, EC 1.1.1.35). Catalysed by 3-hydroxyacyl-CoA dehydrogenase: ID47_00495.
  Acetoacetyl-CoA <=> Acetyl-CoA. 2 Acetyl-CoA <=> CoA + Acetoacetyl-CoA (R00238, EC 2.3.1.16, 2.3.1.9). Catalysed by acetyl-CoA C-acetyltransferase: ID47_03805, ID47_04085; acetyl-CoA acyltransferase: ID47_00490.
  Oxaloacetate <=> (S)-Malate. (S)-Malate + NAD+ <=> Oxaloacetate + NADH + H+ (R00342, EC 1.1.1.37). Catalysed by malate dehydrogenase: ID47_01790.
  Succinate <=> Succinyl-CoA. ATP + Succinate + CoA <=> ADP + Orthophosphate + Succinyl-CoA (R00405, EC 6.2.1.5). Catalysed by succinyl-CoA synthetase alpha subunit: ID47_01800; succinyl-CoA synthetase beta subunit: sucC (ID47_01795).
  2-Oxoglutarate <=> Isocitrate. Isocitrate + NADP+ <=> 2-Oxoglutarate + CO2 + NADPH + H+ (R00267, EC 1.1.1.42). Catalysed by isocitrate dehydrogenase: ID47_06075.
  Isocitrate <=> cis-Aconitate. Isocitrate <=> cis-Aconitate + H2O (R01900, EC 4.2.1.3). Catalysed by aconitate hydratase: ID47_04575.
  cis-Aconitate <=> Citrate. Citrate <=> cis-Aconitate + H2O (R01325, EC 4.2.1.3). Catalysed by aconitate hydratase: ID47_04575.
  Acetoacetyl-CoA <=> (R)-3-Hydroxybutanoyl-CoA. (R)-3-Hydroxybutanoyl-CoA + NADP+ <=> Acetoacetyl-CoA + NADPH + H+ (R01977, EC 1.1.1.36). Catalysed by acetoacetyl-CoA reductase: ID47_09130.
  (2S)-Ethylmalonyl-CoA <=> (2R)-Ethylmalonyl-CoA (R09979, EC 5.1.99.1). Catalysed by methylmalonyl-CoA/ethylmalonyl-CoA epimerase: ID47_06270.
  Oxaloacetate + Acetyl-CoA <=> Citrate. Citrate + CoA <=> Acetyl-CoA + H2O + Oxaloacetate (R00351, EC 2.3.3.1). Catalysed by citrate synthase: gltA (ID47_03825).
  Isocitrate <=> Oxalosuccinate. Isocitrate + NADP+ <=> Oxalosuccinate + NADPH + H+ (R01899, EC 1.1.1.42). Catalysed by isocitrate dehydrogenase: ID47_06075.
  Oxalosuccinate <=> 2-Oxoglutarate. Oxalosuccinate <=> 2-Oxoglutarate + CO2 (R00268, EC 1.1.1.42). Catalysed by isocitrate dehydrogenase: ID47_06075.
  Glutaryl-CoA <=> Crotonoyl-CoA. Glutaryl-CoA + Electron-transferring flavoprotein <=> Crotonoyl-CoA + Reduced electron-transferring flavoprotein + CO2 (R02488, EC 1.3.8.6). Catalysed by glutaryl-CoA dehydrogenase: ID47_09110.
  Glycine <=> L-Serine. 5,10-Methylenetetrahydrofolate + Glycine + H2O <=> Tetrahydrofolate + L-Serine (R00945, EC 2.1.2.1). Catalysed by glycine hydroxymethyltransferase: glyA (ID47_09360).
  2-Phospho-D-glycerate <=> Phosphoenolpyruvate. 2-Phospho-D-glycerate <=> Phosphoenolpyruvate + H2O (R00658, EC 4.2.1.11). Catalysed by enolase 1/2/3: eno (ID47_06285).
  (3S)-3-Hydroxyadipyl-CoA <=> 3-Oxoadipyl-CoA. (3S)-3-Hydroxyadipyl-CoA + NAD+ <=> 3-Oxoadipyl-CoA + NADH + H+ (R06941, EC 1.1.1.157). Catalysed by 3-hydroxybutyryl-CoA dehydrogenase: ID47_00330.
  3-Oxoadipyl-CoA <=> Succinyl-CoA. Succinyl-CoA + Acetyl-CoA <=> CoA + 3-Oxoadipyl-CoA (R00829, EC 2.3.1.16). Catalysed by acetyl-CoA acyltransferase: ID47_00490.
  Acetate <=> Acetyl-CoA. ATP + Acetate + CoA <=> AMP + Diphosphate + Acetyl-CoA (R00235, EC 6.2.1.1). Catalysed by acetyl-CoA synthetase: ID47_03815.
  10-Formyltetrahydrofolate <=> 5,10-Methenyltetrahydrofolate. 5,10-Methenyltetrahydrofolate + H2O <=> 10-Formyltetrahydrofolate + H+ (R01655, EC 3.5.4.9). Catalysed by methylenetetrahydrofolate dehydrogenase (NADP+) / methenyltetrahydrofolate cyclohydrolase: ID47_08960.
  5,10-Methenyltetrahydrofolate <=> 5,10-Methylenetetrahydrofolate. 5,10-Methylenetetrahydrofolate + NADP+ <=> 5,10-Methenyltetrahydrofolate + NADPH (R01220, EC 1.5.1.5). Catalysed by methylenetetrahydrofolate dehydrogenase (NADP+) / methenyltetrahydrofolate cyclohydrolase: ID47_08960.
  (2R)-3-Sulfolactate <=> 3-Sulfopyruvate. (2R)-3-Sulfolactate + NAD+ <=> 3-Sulfopyruvate + NADH + H+ (R07136, EC 1.1.1.37). Catalysed by malate dehydrogenase: ID47_01790.
  L-Aspartate <=> 4-Phospho-L-aspartate. ATP + L-Aspartate <=> ADP + 4-Phospho-L-aspartate (R00480, EC 2.7.2.4). Catalysed by aspartate kinase: ID47_04690.
  4-Phospho-L-aspartate <=> L-Aspartate 4-semialdehyde. L-Aspartate 4-semialdehyde + Orthophosphate + NADP+ <=> 4-Phospho-L-aspartate + NADPH + H+ (R02291, EC 1.2.1.11). Catalysed by aspartate-semialdehyde dehydrogenase: ID47_08085.
  3-Oxopropanoate <=> Acetyl-CoA. 3-Oxopropanoate + CoA + NAD+ <=> Acetyl-CoA + CO2 + NADH + H+ (R00705, EC 1.2.1.18, 1.2.1.27). Catalysed by malonate-semialdehyde dehydrogenase (acetylating) / methylmalonate-semialdehyde dehydrogenase: ID47_10985.
  3-Oxopropanoate <=> Acetyl-CoA. 3-Oxopropanoate + CoA + NADP+ <=> Acetyl-CoA + CO2 + NADPH + H+ (R00706, EC 1.2.1.18). Catalysed by malonate-semialdehyde dehydrogenase (acetylating) / methylmalonate-semialdehyde dehydrogenase: ID47_10985.
  D-Fructose 6-phosphate <=> D-Fructose 1,6-bisphosphate. ATP + D-Fructose 6-phosphate <=> ADP + D-Fructose 1,6-bisphosphate (R00756, EC 2.7.1.11). Catalysed by ATP-dependent phosphofructokinase / diphosphate-dependent phosphofructokinase: ID47_01860.
  (S)-Malate <=> Pyruvate + CO2. (S)-Malate + NADP+ <=> Pyruvate + CO2 + NADPH + H+ (R00216, EC 1.1.1.40). Catalysed by malate dehydrogenase (oxaloacetate-decarboxylating)(NADP+): ID47_05835.
  3-(Methylthio)propanoyl-CoA <=> 3-(Methylthio)acryloyl-CoA. 3-(Methylthio)propanoyl-CoA + Acceptor <=> 3-(Methylthio)acryloyl-CoA + Reduced acceptor (R11130, EC 1.3.99.41). Catalysed by 3-(methylsulfanyl)propanoyl-CoA dehydrogenase: ID47_00500.
  (Z)-But-2-ene-1,2,3-tricarboxylate <=> (2S,3R)-3-Hydroxybutane-1,2,3-tricarboxylate. (2S,3R)-3-Hydroxybutane-1,2,3-tricarboxylate <=> (Z)-But-2-ene-1,2,3-tricarboxylate + H2O (R04425, EC 4.2.1.99). Catalysed by aconitate hydratase A / 2-methylisocitrate dehydratase: ID47_04575.
  Pyruvate <=> Phosphoenolpyruvate. ATP + Pyruvate <=> ADP + Phosphoenolpyruvate (R00200, EC 2.7.1.40). Catalysed by pyruvate kinase: ID47_11495.
  Pyruvate <=> Acetyl-CoA. Pyruvate + CoA + NAD+ <=> Acetyl-CoA + CO2 + NADH + H+ (R00209, EC 1.2.1.104). Catalysed by pyruvate dehydrogenase E1 component subunit alpha: ID47_05820; pyruvate dehydrogenase E1 component subunit beta: ID47_05815; dihydrolipoyl dehydrogenase: ID47_01820, ID47_03610; pyruvate dehydrogenase E2 component (dihydrolipoyllysine-residue acetyltransferase): ID47_05810.
  (S)-3-Hydroxybutanoyl-CoA <=> Acetoacetyl-CoA. (S)-3-Hydroxybutanoyl-CoA + NADP+ <=> Acetoacetyl-CoA + NADPH + H+ (R01976, EC 1.1.1.157). Catalysed by 3-hydroxybutyryl-CoA dehydrogenase: ID47_00330.
  2-Oxoglutarate <=> Succinyl-CoA. 2-Oxoglutarate + CoA + NAD+ <=> Succinyl-CoA + CO2 + NADH + H+ (R08549, EC 1.2.1.105). Catalysed by 2-oxoglutarate dehydrogenase E1 component: sucA (ID47_01810); dihydrolipoyl dehydrogenase: ID47_01820, ID47_03610; 2-oxoglutarate dehydrogenase E2 component (dihydrolipoamide succinyltransferase): ID47_01815.
  L-Glutamate <=> L-Glutamyl-tRNA(Glu). tRNA(Glu) + L-Glutamate + ATP <=> L-Glutamyl-tRNA(Glu) + Diphosphate + AMP (R05578, EC 6.1.1.17). Catalysed by glutamyl-tRNA synthetase: ID47_06810, ID47_11270.
  (S)-4-Amino-5-oxopentanoate <=> 5-Aminolevulinate. 5-Aminolevulinate <=> (S)-4-Amino-5-oxopentanoate (R02272, EC 5.4.3.8). Catalysed by glutamate-1-semialdehyde 2,1-aminomutase: ID47_09670.
  D-Fructose 6-phosphate <=> D-Fructose 1,6-bisphosphate. Diphosphate + D-Fructose 6-phosphate <=> Orthophosphate + D-Fructose 1,6-bisphosphate (R00764, EC 2.7.1.90). Catalysed by ATP-dependent phosphofructokinase / diphosphate-dependent phosphofructokinase: ID47_01860.
  D-Ribose 5-phosphate <=> 5-Phospho-alpha-D-ribose 1-diphosphate. ATP + D-Ribose 5-phosphate <=> AMP + 5-Phospho-alpha-D-ribose 1-diphosphate (R01049, EC 2.7.6.1). Catalysed by ribose-phosphate pyrophosphokinase: ID47_10795.
  D-Lysine <=> 6-Amino-2-oxohexanoate. D-Lysine + 2-Oxo acid <=> 6-Amino-2-oxohexanoate + D-Amino acid (R02851, EC 2.6.1.21). Catalysed by D-alanine transaminase: ID47_00065.
  L-Serine <=> 5,10-Methylenetetrahydromethanopterin. L-Serine + 5,6,7,8-Tetrahydromethanopterin <=> 5,10-Methylenetetrahydromethanopterin + Glycine + H2O (R09099, EC 2.1.2.1). Catalysed by glycine hydroxymethyltransferase: glyA.
  2-Phospho-D-glycerate <=> 3-Phospho-D-glycerate (R01518, EC 5.4.2.12). Catalysed by 2,3-bisphosphoglycerate-independent phosphoglycerate mutase: ID47_03215.
  L-Aspartate 4-semialdehyde <=> (2S,4S)-4-Hydroxy-2,3,4,5-tetrahydrodipicolinate. L-Aspartate 4-semialdehyde + Pyruvate <=> (2S,4S)-4-Hydroxy-2,3,4,5-tetrahydrodipicolinate + H2O (R10147, EC 4.3.3.7). Catalysed by 4-hydroxy-tetrahydrodipicolinate synthase: ID47_08865.
  3-Hydroxypimeloyl-CoA <=> 3-Oxopimeloyl-CoA. 3-Hydroxypimeloyl-CoA + NAD+ <=> 3-Oxopimeloyl-CoA + NADH + H+ (R05305, EC 1.1.1.35). Catalysed by 3-hydroxyacyl-CoA dehydrogenase: ID47_00495.
  3-Oxopimeloyl-CoA <=> Glutaryl-CoA. 3-Oxopimeloyl-CoA + CoA <=> Glutaryl-CoA + Acetyl-CoA (R05586, EC 2.3.1.16). Catalysed by acetyl-CoA acyltransferase: ID47_00490.
  Ammonia <=> L-Glutamine. ATP + L-Glutamate + Ammonia <=> ADP + Orthophosphate + L-Glutamine (R00253, EC 6.3.1.2). Catalysed by glutamine synthetase: glnA (ID47_06305).
  D-Glucose 1-phosphate <=> UDP-glucose. UTP + D-Glucose 1-phosphate <=> Diphosphate + UDP-glucose (R00289, EC 2.7.7.9). Catalysed by UTP--glucose-1-phosphate uridylyltransferase: ID47_00245.
  Ethanol <=> Acetaldehyde. Ethanol + NADP+ <=> Acetaldehyde + NADPH + H+ (R00746, EC 1.1.1.2). Catalysed by alcohol dehydrogenase (NADP+): ID47_10655.
  D-Fructose 1-phosphate <=> Glycerone phosphate. D-Fructose 1-phosphate <=> Glycerone phosphate + D-Glyceraldehyde (R02568, EC 4.1.2.13). Catalysed by fructose-bisphosphate aldolase, class I: ID47_04515.
  Pyridoxamine <=> Pyridoxal. Pyridoxamine + H2O + Oxygen <=> Pyridoxal + Ammonia + Hydrogen peroxide (R01710, EC 1.4.3.5). Catalysed by pyridoxamine 5'-phosphate oxidase: ID47_09455.
  Pyridoxine <=> Pyridoxal. Pyridoxine + Oxygen <=> Pyridoxal + Hydrogen peroxide (R01711, EC 1.4.3.5). Catalysed by pyridoxamine 5'-phosphate oxidase: ID47_09455.
  L-Threonine <=> Glycine. L-Threonine <=> Glycine + Acetaldehyde (R00751, EC 4.1.2.48). Catalysed by threonine aldolase: ID47_07970.
  (4R,7R)-4-Isopropenyl-7-methyl-2-oxo-oxepanone <=> (3R)-6-Hydroxy-3-isopropenyl-heptanoate. (4R,7R)-4-Isopropenyl-7-methyl-2-oxo-oxepanone + H2O <=> (3R)-6-Hydroxy-3-isopropenyl-heptanoate (R06390, EC 3.1.1.83). Catalysed by epsilon-lactone hydrolase: ID47_12025.
  epsilon-Caprolactone <=> 6-Hydroxyhexanoic acid. epsilon-Caprolactone + H2O <=> 6-Hydroxyhexanoic acid (R03751, EC 3.1.1.83). Catalysed by epsilon-lactone hydrolase: ID47_12025.
  LL-2,6-Diaminoheptanedioate <=> meso-2,6-Diaminoheptanedioate (R02735, EC 5.1.1.7). Catalysed by diaminopimelate epimerase: ID47_05625.
  D-Allose 6-phosphate <=> D-Allulose 6-phosphate (R09030, EC 5.3.1.6). Catalysed by ribose 5-phosphate isomerase B: ID47_10465.
  7-Methyl-3-oxo-6-octenoyl-CoA <=> 5-Methylhex-4-enoyl-CoA + Acetyl-CoA. 7-Methyl-3-oxo-6-octenoyl-CoA + CoA <=> 5-Methylhex-4-enoyl-CoA + Acetyl-CoA (R08091, EC 2.3.1.16). Catalysed by acetyl-CoA acyltransferase: ID47_00490.
  5-Methyl-3-oxo-4-hexenoyl-CoA <=> 3-Methylcrotonyl-CoA. 5-Methyl-3-oxo-4-hexenoyl-CoA + CoA <=> 3-Methylcrotonyl-CoA + Acetyl-CoA (R08095, EC 2.3.1.16). Catalysed by acetyl-CoA acyltransferase: ID47_00490.
  O-Phospho-L-serine <=> 3-Phosphonooxypyruvate. O-Phospho-L-serine + 2-Oxoglutarate <=> 3-Phosphonooxypyruvate + L-Glutamate (R04173, EC 2.6.1.52). Catalysed by phosphoserine aminotransferase: ID47_08955.
  2,3,4,5-Tetrahydrodipicolinate <=> (2S,4S)-4-Hydroxy-2,3,4,5-tetrahydrodipicolinate. 2,3,4,5-Tetrahydrodipicolinate + NAD+ + H2O <=> (2S,4S)-4-Hydroxy-2,3,4,5-tetrahydrodipicolinate + NADH + H+ (R04198, EC 1.17.1.8). Catalysed by 4-hydroxy-tetrahydrodipicolinate reductase: ID47_04640.
  2,3,4,5-Tetrahydrodipicolinate <=> (2S,4S)-4-Hydroxy-2,3,4,5-tetrahydrodipicolinate. 2,3,4,5-Tetrahydrodipicolinate + NADP+ + H2O <=> (2S,4S)-4-Hydroxy-2,3,4,5-tetrahydrodipicolinate + NADPH + H+ (R04199, EC 1.17.1.8). Catalysed by 4-hydroxy-tetrahydrodipicolinate reductase: ID47_04640.
  2,3,4,5-Tetrahydrodipicolinate <=> N-Succinyl-2-L-amino-6-oxoheptanedioate. Succinyl-CoA + 2,3,4,5-Tetrahydrodipicolinate + H2O <=> CoA + N-Succinyl-2-L-amino-6-oxoheptanedioate (R04365, EC 2.3.1.117). Catalysed by 2,3,4,5-tetrahydropyridine-2,6-dicarboxylate N-succinyltransferase: ID47_11040.
  Benzoylacetyl-CoA <=> Benzoyl-CoA. Benzoylacetyl-CoA + CoA <=> Benzoyl-CoA + Acetyl-CoA (R05506, EC 2.3.1.16). Catalysed by acetyl-CoA acyltransferase: ID47_00490.
  (4S,7R)-4-Isopropenyl-7-methyl-2-oxo-oxepanone <=> (3S)-6-Hydroxy-3-isopropenyl-heptanoate. (4S,7R)-4-Isopropenyl-7-methyl-2-oxo-oxepanone + H2O <=> (3S)-6-Hydroxy-3-isopropenyl-heptanoate (R06392, EC 3.1.1.83). Catalysed by epsilon-lactone hydrolase: ID47_12025.
  Links (R)-(+)-Citronellal and Citronellate. (R)-(+)-Citronellal + NAD+ + H2O <=> Citronellate + NADH + H+ (R08087, EC 1.2.1.-). Catalysed by citronellol/citronellal dehydrogenase: ID47_00505.
  Links (S)-(-)-Citronellal and Citronellate. (S)-(-)-Citronellal + NAD+ + H2O <=> Citronellate + NADH + H+ (R08096, EC 1.2.1.-). Catalysed by citronellol/citronellal dehydrogenase: ID47_00505.
  Links beta-Citronellol and (R)-(+)-Citronellal. beta-Citronellol + NAD+ <=> (R)-(+)-Citronellal + NADH + H+ (R10125, EC 1.1.1.-). Catalysed by citronellol/citronellal dehydrogenase: ID47_00505.
  Links (-)-Citronellol and (S)-(-)-Citronellal. (-)-Citronellol + NAD+ <=> (S)-(-)-Citronellal + NADH + H+ (R10126, EC 1.1.1.-). Catalysed by citronellol/citronellal dehydrogenase: ID47_00505.
  3,24-Dioxocholest-4-en-26-oyl-CoA <=> 3-Oxochol-4-en-24-oyl-CoA. 3,24-Dioxocholest-4-en-26-oyl-CoA + CoA <=> 3-Oxochol-4-en-24-oyl-CoA + Propanoyl-CoA (R13467, EC 2.3.1.16). Catalysed by acetyl-CoA acyltransferase: ID47_00490.
  3,22-Dioxochol-4-en-24-oyl-CoA <=> 3-Oxopregnene-20-carboxyl-CoA. 3,22-Dioxochol-4-en-24-oyl-CoA + CoA <=> 3-Oxopregnene-20-carboxyl-CoA + Acetyl-CoA (R13471, EC 2.3.1.16). Catalysed by acetyl-CoA acyltransferase: ID47_00490.
  3-[(3aS,4S,5R,7aS)-5-Hydroxy-7a-methyl-1-oxooctahydro-1H-inden-4-yl]-3-oxopropanoyl-CoA <=> (3aS,4S,5R,7aS)-5-Hydroxy-7a-methyl-1-oxooctahydro-1H-indene-4-carboxyl-CoA + Acetyl-CoA. 3-[(3aS,4S,5R,7aS)-5-Hydroxy-7a-methyl-1-oxooctahydro-1H-inden-4-yl]-3-oxopropanoyl-CoA + CoA <=> (3aS,4S,5R,7aS)-5-Hydroxy-7a-methyl-1-oxooctahydro-1H-indene-4-carboxyl-CoA + Acetyl-CoA (R13479, EC 2.3.1.16). Catalysed by acetyl-CoA acyltransferase: ID47_00490.
  9-Carboxy-6-methyl-3,7-dioxononanoyl-CoA <=> 7-Carboxy-4-methyl-5-oxoheptanoyl-CoA. 9-Carboxy-6-methyl-3,7-dioxononanoyl-CoA + CoA <=> 7-Carboxy-4-methyl-5-oxoheptanoyl-CoA + Acetyl-CoA (R13483, EC 2.3.1.16). Catalysed by acetyl-CoA acyltransferase: ID47_00490.

Other genes on the map:
  ID47_10310: 2Fe-2S ferredoxin [K04755]

Modules complete in this genome:
  Pentose phosphate pathway, non-oxidative phase, fructose-6P => ribose-5P (M00007)
